# Phenylalanine, tyrosine and tryptophan biosynthesis - Brucella abortus bv. 9 C68
KEGG pathway babu00400
Organism: Brucella abortus bv. 9 C68 (Prokaryotes > Bacteria > Alphaproteobacteria > Brucella)
The steps and any description are KEGG's general ones. This genome's genes are matched to them by orthology.
Class: Metabolism > Amino acid metabolism

Shikimate pathway, phosphoenolpyruvate + erythrose-4P => chorismate (module M00022, complete in this genome):
Step 1: Phosphoenolpyruvate + D-Erythrose 4-phosphate => 2-Dehydro-3-deoxy-D-arabino-heptonate 7-phosphate. Phosphoenolpyruvate + D-Erythrose 4-phosphate + H2O <=> 2-Dehydro-3-deoxy-D-arabino-heptonate 7-phosphate + Orthophosphate (R01826, EC 2.5.1.54). Catalysed by 3-deoxy-7-phosphoheptulonate synthase: DK53_1000.
Step 2: 2-Dehydro-3-deoxy-D-arabino-heptonate 7-phosphate => 3-Dehydroquinate. 2-Dehydro-3-deoxy-D-arabino-heptonate 7-phosphate <=> 3-Dehydroquinate + Orthophosphate (R03083, EC 4.2.3.4). Catalysed by 3-dehydroquinate synthase: aroB (DK53_1945).
Step 3: 3-Dehydroquinate <=> 3-Dehydroshikimate. 3-Dehydroquinate <=> 3-Dehydroshikimate + H2O (R03084, EC 4.2.1.10). Catalysed by 3-dehydroquinate dehydratase II: aroQ (DK53_901).
Step 4: 3-Dehydroshikimate <=> Shikimate. Shikimate + NADP+ <=> 3-Dehydroshikimate + NADPH + H+ (R02413, EC 1.1.1.25). Catalysed by shikimate dehydrogenase: aroE (DK53_1988).
Step 5: Shikimate => Shikimate 3-phosphate. ATP + Shikimate <=> ADP + Shikimate 3-phosphate (R02412, EC 2.7.1.71). Catalysed by shikimate kinase: DK53_1946.
Step 6: Shikimate 3-phosphate <=> 5-O-(1-Carboxyvinyl)-3-phosphoshikimate. Phosphoenolpyruvate + Shikimate 3-phosphate <=> Orthophosphate + 5-O-(1-Carboxyvinyl)-3-phosphoshikimate (R03460, EC 2.5.1.19). Catalysed by 3-phosphoshikimate 1-carboxyvinyltransferase: aroA (DK53_43).
Step 7: 5-O-(1-Carboxyvinyl)-3-phosphoshikimate => Chorismate. 5-O-(1-Carboxyvinyl)-3-phosphoshikimate <=> Chorismate + Orthophosphate (R01714, EC 4.2.3.5). Catalysed by chorismate synthase: aroC (DK53_453).

Tryptophan biosynthesis, chorismate => tryptophan (module M00023, complete in this genome):
Step 1: Chorismate => Anthranilate. Chorismate + Ammonia <=> Anthranilate + Pyruvate + H2O (R00985, EC 4.1.3.27). Catalysed by anthranilate synthase: DK53_1524. Alternatively: Chorismate + L-Glutamine <=> Anthranilate + Pyruvate + L-Glutamate (R00986, EC 4.1.3.27). Catalysed by anthranilate synthase: DK53_1524.
Step 2: Anthranilate <=> N-(5-Phospho-D-ribosyl)anthranilate. N-(5-Phospho-D-ribosyl)anthranilate + Diphosphate <=> Anthranilate + 5-Phospho-alpha-D-ribose 1-diphosphate (R01073, EC 2.4.2.18). Catalysed by anthranilate phosphoribosyltransferase: trpD (DK53_1129).
Step 3: N-(5-Phospho-D-ribosyl)anthranilate <=> 1-(2-Carboxyphenylamino)-1-deoxy-D-ribulose 5-phosphate (R03509, EC 5.3.1.24). Catalysed by phosphoribosylanthranilate isomerase: DK53_2027.
Step 4: 1-(2-Carboxyphenylamino)-1-deoxy-D-ribulose 5-phosphate <=> Indoleglycerol phosphate. 1-(2-Carboxyphenylamino)-1-deoxy-D-ribulose 5-phosphate <=> Indoleglycerol phosphate + CO2 + H2O (R03508, EC 4.1.1.48). Catalysed by indole-3-glycerol phosphate synthase: DK53_1130.
Step 5: Indoleglycerol phosphate <=> L-Tryptophan. L-Serine + Indoleglycerol phosphate <=> L-Tryptophan + D-Glyceraldehyde 3-phosphate + H2O (R02722, EC 4.2.1.20). Catalysed by tryptophan synthase alpha chain: trpA (DK53_2024); tryptophan synthase beta chain: trpB (DK53_2026).

Phenylalanine biosynthesis, chorismate => phenylpyruvate => phenylalanine (module M00024, partly present):
Step 1: Chorismate <=> Prephenate (R01715, EC 5.4.99.5). Catalysed by chorismate mutase: DK53_1755.
Step 2: Prephenate => Phenylpyruvate. Prephenate <=> Phenylpyruvate + H2O + CO2 (R01373, EC 4.2.1.51). Catalysed by prephenate dehydratase: DK53_54.
Step 3: Phenylpyruvate <=> L-Phenylalanine. L-Phenylalanine + 2-Oxoglutarate <=> Phenylpyruvate + L-Glutamate (R00694, EC 2.6.1.1, 2.6.1.9). Catalysed by aspartate aminotransferase: DK53_1457; histidinol-phosphate aminotransferase: hisC (DK53_1908), DK53_648.

Further reactions:
Prephenate <=> 3-(4-Hydroxyphenyl)pyruvate. Prephenate + NAD+ <=> 3-(4-Hydroxyphenyl)pyruvate + CO2 + NADH + H+ (R01728, EC 1.3.1.12). Catalysed by cyclohexadieny/prephenate dehydrogenase: DK53_1910.
3-(4-Hydroxyphenyl)pyruvate <=> L-Tyrosine. L-Tyrosine + 2-Oxoglutarate <=> 3-(4-Hydroxyphenyl)pyruvate + L-Glutamate (R00734, EC 2.6.1.1, 2.6.1.9). Catalysed by aspartate aminotransferase: DK53_1457; histidinol-phosphate aminotransferase: hisC, DK53_648.
L-Arogenate => L-Tyrosine. L-Arogenate + NAD+ <=> L-Tyrosine + CO2 + NADH + H+ (R00732, EC 1.3.1.43). Catalysed by cyclohexadieny/prephenate dehydrogenase: DK53_1910.
L-Arogenate => L-Phenylalanine. L-Arogenate <=> L-Phenylalanine + H2O + CO2 (R00691, EC 4.2.1.51). Catalysed by prephenate dehydratase: DK53_54.
Indoleglycerol phosphate <=> Indole. Indoleglycerol phosphate <=> Indole + D-Glyceraldehyde 3-phosphate (R02340, EC 4.2.1.20). Catalysed by tryptophan synthase alpha chain: trpA; tryptophan synthase beta chain: trpB.
Indole => L-Tryptophan. L-Serine + Indole <=> L-Tryptophan + H2O (R00674, EC 4.2.1.20). Catalysed by tryptophan synthase alpha chain: trpA; tryptophan synthase beta chain: trpB.

Modules complete in this genome:
Shikimate pathway, phosphoenolpyruvate + erythrose-4P => chorismate (M00022)
Tryptophan biosynthesis, chorismate => tryptophan (M00023)
